One subsystem of metacyc_16_0_correct_with_REVERSE (sthiele/pyasp), a genome-scale metabolic model of an organism or community that the file does not name: 3 reactions.
The model file names no subsystems; reactions are grouped by the subsystem or pathway that their identifiers have in BiGG, VMH, KEGG or MetaCyc, so a group may be only a fragment of its pathway.

reaction | equation | compartment | EC | gene rule | PMID
RXN-10074 | H+: H + 2,4,6-trichlorophenol: C6H2OCl3 + oxygen: O2 + FADH2: C27H33N9O15P2 -> 2,6-dichloro-p-hydroquinone: C6H3O2Cl2 + chloride: Cl + H2O: H2O + FAD: C27H31N9O15P2 | CCO-CYTOSOL | - | - | -
RXN-10076 | 2,6-dichloro-p-hydroquinone: C6H3O2Cl2 + oxygen: O2 + FADH2: C27H33N9O15P2 + 2 H+: H -> 6-chlorohydroxyquinol: C6H5O3Cl + H2O: H2O + chloride: Cl + FAD: C27H31N9O15P2 | CCO-CYTOSOL | - | - | -
6-Chlorobenzene-1,2,4-triol:oxygen 7S,8S-oxidoreductase | 6-chlorohydroxyquinol: C6H5O3Cl + oxygen: O2 -> 2-chloromaleylacetate: C6H3O5Cl + 2 H+: H | CCO-CYTOSOL | - | - | -

Subsystem: 2,4,6-trichlorophenol degradation